Tyrosine metabolism - Lactobacillus helveticus H9
KEGG pathway lhh00350
Organism: Lactobacillus helveticus H9 (Prokaryotes > Bacteria > Bacilli > Lactobacillus)
The steps and any description are KEGG's general ones. This genome's genes are matched to them by orthology.
Class: Metabolism > Amino acid metabolism

[Reactions]
Succinate semialdehyde => Succinate. Succinate semialdehyde + NAD+ + H2O <=> Succinate + NADH + H+ (R00713, EC 1.2.1.16). Catalysed by succinate-semialdehyde dehydrogenase / glutarate-semialdehyde dehydrogenase: LBH_1459.
Succinate semialdehyde => Succinate. Succinate semialdehyde + NADP+ + H2O <=> Succinate + NADPH + H+ (R00714, EC 1.2.1.16, 1.2.1.79). Catalysed by succinate-semialdehyde dehydrogenase / glutarate-semialdehyde dehydrogenase: LBH_1459.
3,4-Dihydroxyphenylethyleneglycol <=> 3,4-Dihydroxymandelaldehyde. 3,4-Dihydroxyphenylethyleneglycol + NAD+ <=> 3,4-Dihydroxymandelaldehyde + NADH + H+ (R04880, EC 1.1.1.1). Catalysed by acetaldehyde dehydrogenase / alcohol dehydrogenase: adhE (LBH_0396).
